Metabolic pathways - Theobroma cacao (cacao) (part 13 of 14)
KEGG pathway tcc01100
Organism: Theobroma cacao (cacao) (Eukaryotes > Plants > Eudicots > Mallow family)
Projected from a reference pathway through KEGG orthologs, so not all of it need apply to this organism.

Further reactions
- Paragloboside <=> IV4Gala-nLc4-Cer. UDP-D-galactose + Paragloboside <=> UDP + IV4Gala-nLc4-Cer (R11375, EC 2.4.1.228). Catalysed by lactosylceramide 4-alpha-galactosyltransferase: 18596888, 18597570, 18597572, 18597573.
- Dolichyl diphosphate <=> Dolichyl phosphate. Dolichyl diphosphate + H2O <=> Dolichyl phosphate + Orthophosphate (R01004, EC 3.6.1.43). Catalysed by dolichyldiphosphatase: LPPGAMMA (18597913).
- Peptide <=> L-Proline. Peptide + H2O <=> L-Proline + Peptide (R00135, EC 3.4.11.5). Catalysed by proline iminopeptidase: PIP (18607301).
- Pyridoxal <=> Pyridoxal phosphate. Pyridoxal phosphate + H2O <=> Pyridoxal + Orthophosphate (R00173, EC 3.1.3.74). Catalysed by pyridoxal phosphate phosphatase PHOSPHO2: 18588430, 18596109, 18596110, 18596127.
- P1,P3-Bis(5'-adenosyl) triphosphate <=> ADP. P1,P3-Bis(5'-adenosyl) triphosphate + H2O <=> ADP + AMP (R00187, EC 3.6.1.29). Catalysed by bis(5'-adenosyl)-triphosphatase: FHIT (18591119).
- L-Asparagine <=> L-Aspartate. L-Asparagine + H2O <=> L-Aspartate + Ammonia (R00485, EC 3.5.1.1). Catalysed by L-asparaginase / beta-aspartyl-peptidase: ASPGB1 (18591132), ASPGA1 (18604890).
- Formamide <=> Ammonia. Formamide + H2O <=> Formate + Ammonia (R00524, EC 3.5.1.49). Catalysed by formamidase: 18611267.
- L-Asparagine <=> L-Aspartate. ATP + L-Aspartate + L-Glutamine + H2O <=> AMP + Diphosphate + L-Asparagine + L-Glutamate (R00578, EC 6.3.5.4). Catalysed by asparagine synthase (glutamine-hydrolysing): 18590469, ASN2 (18611569).
- ITP <=> IDP. ITP + H2O <=> IDP + Orthophosphate (R00719, EC 3.6.1.5). Catalysed by apyrase: 18610398; apyrase: 18599959.
- IDP <=> IMP. IDP + H2O <=> IMP + Orthophosphate (R00961, EC 3.6.1.5). Catalysed by apyrase: 18610398; apyrase: 18599959.
- ITP <=> IMP. ITP + H2O <=> IMP + Diphosphate (R00720, EC 3.6.1.66). Catalysed by XTP/dITP diphosphohydrolase: 18602796.
- ITP <=> IDP. ATP + IDP <=> ADP + ITP (R00722, EC 2.7.4.6). Catalysed by nucleoside-diphosphate kinase: NDPK2, 18605265, 18606710, 18614489.
- Ethanol <=> Acetaldehyde. Ethanol + NADP+ <=> Acetaldehyde + NADPH + H+ (R00746, EC 1.1.1.2). Catalysed by alcohol dehydrogenase (NADP+): 108662265, 108662266, 108662286, 18597445, 18597691, 18597692, 18597693, 18605342, 18610063.
- Ethanol <=> Acetaldehyde. Ethanol + NAD+ <=> Acetaldehyde + NADH + H+ (R00754, EC 1.1.1.1). Catalysed by alcohol dehydrogenase: 18599349, 18605954; S-(hydroxymethyl)glutathione dehydrogenase / alcohol dehydrogenase: 18591658, 18592120, 18599592, 18599593, HOT5; alcohol dehydrogenase class-P: 18599349, 18605954, 18592528, ADH1, 18592534, 18611829, 18611831.
- 2-(alpha-Hydroxyethyl)thiamine diphosphate <=> Acetaldehyde. Acetaldehyde + Thiamin diphosphate <=> 2-(alpha-Hydroxyethyl)thiamine diphosphate (R00755, EC 4.1.1.1). Catalysed by pyruvate decarboxylase: 18590978, 18596726, 18597501, 18597502.
- Sucrose 6'-phosphate <=> UDP-glucose. UDP-glucose + D-Fructose 6-phosphate <=> UDP + Sucrose 6'-phosphate (R00766, EC 2.4.1.14). Catalysed by sucrose-phosphate synthase: LOC18587764 (18587764), SPS1F (18588834), ATSPS4F (18592795), SPS3F (18602682).
- D-Sorbitol <=> D-Fructose. D-Sorbitol + NAD+ <=> D-Fructose + NADH + H+ (R00875, EC 1.1.1.14). Catalysed by L-iditol 2-dehydrogenase: 18605483, 18605484.
- Dolichyl phosphate D-mannose <=> GDP-mannose + Dolichyl phosphate. GDP-mannose + Dolichyl phosphate <=> GDP + Dolichyl phosphate D-mannose (R01009, EC 2.4.1.83). Catalysed by dolichol-phosphate mannosyltransferase: DPMS1 (18591699); dolichol phosphate-mannose biosynthesis regulatory protein: DPMS2; dolichol-phosphate mannosyltransferase subunit 3: 18612731.
- D-Ribose <=> D-Ribose 5-phosphate. ATP + D-Ribose <=> ADP + D-Ribose 5-phosphate (R01051, EC 2.7.1.15). Catalysed by ribokinase: 18594545.
- ADP-ribose <=> D-Ribose 5-phosphate. ADP-ribose + H2O <=> AMP + D-Ribose 5-phosphate (R01054, EC 3.6.1.13, 3.6.1.53). Catalysed by manganese-dependent ADP-ribose/CDP-alcohol diphosphatase: 18604977; ADP-ribose/FAD diphosphatase: NUDX23.
- L-Asparagine <=> 3-Cyano-L-alanine. L-Asparagine <=> 3-Cyano-L-alanine + H2O (R01267, EC 3.5.5.4, 4.2.1.65). Catalysed by beta-cyano-L-alanine hydratase/nitrilase: NIT4, 18598346.
- Nicotinamide-beta-riboside <=> Nicotinamide. Nicotinamide-beta-riboside + H2O <=> Nicotinamide + D-Ribose (R01273, EC 3.2.2.3). Catalysed by uridine nucleosidase: URH2, URH1.
- 2-Oxosuccinamate <=> Oxaloacetate. 2-Oxosuccinamate + H2O <=> Oxaloacetate + Ammonia (R00348, EC 3.5.1.3). Catalysed by omega-amidase: 18588125, 18596203.
- Acyl-[acyl-carrier protein] <=> trans-2,3-Dehydroacyl-[acyl-carrier protein]. Acyl-[acyl-carrier protein] + NADP+ <=> trans-2,3-Dehydroacyl-[acyl-carrier protein] + NADPH + H+ (R01404, EC 1.3.1.10, 1.3.1.-). Catalysed by enoyl-[acyl-carrier protein] reductase I: MOD1, 18599097; mitochondrial enoyl-[acyl-carrier protein] reductase / trans-2-enoyl-CoA reductase: 18590821.
- 1,4-beta-D-Xylan <=> D-Xylose. D-Xylose + 1,4-beta-D-Xylan <=> 1,4-beta-D-Xylan + H2O (R01433, EC 3.2.1.37). Catalysed by xylan 1,4-beta-xylosidase: 18585742, 18585744, 18585745, 18603750, 18603751, 18603753, 18603763, 18608083, 18608336.
- D-Xylose <=> D-Xylulose (R01432, EC 5.3.1.5). Catalysed by xylose isomerase: 18587334.
- alpha-D-Xylose 1-phosphate <=> UDP-D-xylose. UTP + alpha-D-Xylose 1-phosphate <=> Diphosphate + UDP-D-xylose (R01471, EC 2.7.7.64). Catalysed by UDP-sugar pyrophosphorylase: USP.
- Deoxycytidine <=> dCMP. dCMP + H2O <=> Deoxycytidine + Orthophosphate (R01664, EC 3.1.3.5, 3.1.3.89). Catalysed by 5'/3'-nucleotidase: 18588375, 18596155, 18602978, 18602979; 5'-deoxynucleotidase: 18589064, 18610578.
- Butanoic acid <=> Butanoyl-CoA. ATP + Butanoic acid + CoA <=> AMP + Diphosphate + Butanoyl-CoA (R01176, EC 6.2.1.2). Catalysed by acetate/butyrate---CoA ligase: AAE7.
- Pyridoxal <=> Pyridoxine. Pyridoxine + NADP+ <=> Pyridoxal + NADPH + H+ (R01708, EC 1.1.1.65). Catalysed by pyridoxine 4-dehydrogenase: PLR1 (18605837).
- Pyridoxal <=> Pyridoxamine. Pyridoxamine + H2O + Oxygen <=> Pyridoxal + Ammonia + Hydrogen peroxide (R01710, EC 1.4.3.5). Catalysed by pyridoxamine 5'-phosphate oxidase: 18613949.
- Pyridoxal <=> Pyridoxine. Pyridoxine + Oxygen <=> Pyridoxal + Hydrogen peroxide (R01711, EC 1.4.3.5). Catalysed by pyridoxamine 5'-phosphate oxidase: 18613949.
- (R)-S-Lactoylglutathione <=> (R)-Lactate. (R)-S-Lactoylglutathione + H2O <=> Glutathione + (R)-Lactate (R01736, EC 3.1.2.6). Catalysed by hydroxyacylglutathione hydrolase: GLY2 (18587524), 18602443.
- ADP-ribose <=> alpha-D-Ribose 1-phosphate. ADP-ribose + H2O <=> alpha-D-Ribose 1-phosphate + AMP (R01885, EC 3.6.1.21). Catalysed by ADP-sugar diphosphatase: NUDX14.
- D-Glucosamine <=> D-Glucosamine 6-phosphate. ATP + D-Glucosamine <=> ADP + D-Glucosamine 6-phosphate (R01961, EC 2.7.1.1). Catalysed by hexokinase: 18588505, HKL1, HXK3, 18596028, HKL3.
- Imidazole-4-acetaldehyde <=> Imidazole-4-acetate. Imidazole-4-acetaldehyde + NAD+ + H2O <=> Imidazole-4-acetate + NADH + H+ (R04065, EC 1.2.1.3). Catalysed by aldehyde dehydrogenase (NAD+): 18589829, ALDH3H1, 18600736, ALDH22A1, ALDH2B4, 18609398, ALDH3F1, 18611954; aldehyde dehydrogenase family 7 member A1: ALDH7B4.
- 5alpha-Pregnane-3,20-dione <=> Progesterone. 5alpha-Pregnane-3,20-dione + NADP+ <=> Progesterone + NADPH + H+ (R02208, EC 1.3.1.22). Catalysed by 3-oxo-5-alpha-steroid 4-dehydrogenase 3 / polyprenol reductase: 18586049, 18607676, 18610799.
- Arachidonate <=> Phosphatidylcholine. Phosphatidylcholine + H2O <=> 1-Acyl-sn-glycero-3-phosphocholine + Arachidonate (R01317, EC 3.1.1.4). Catalysed by secretory phospholipase A2: PLA2-ALPHA; TAG lipase / steryl ester hydrolase / phospholipase A2 / LPA acyltransferase: 18598820.
- Nicotinamide-beta-riboside <=> Nicotinamide D-ribonucleotide. Nicotinamide D-ribonucleotide + H2O <=> Nicotinamide-beta-riboside + Orthophosphate (R02323, EC 3.1.3.5, 3.1.3.-). Catalysed by 5'/3'-nucleotidase: 18588375, 18596155, 18602978, 18602979; pyrimidine and pyridine-specific 5'-nucleotidase: 18613830.
- Nicotinamide D-ribonucleotide <=> NAD+. NAD+ + H2O <=> AMP + Nicotinamide D-ribonucleotide (R00103, EC 3.6.1.22, 3.6.1.9). Catalysed by ectonucleotide pyrophosphatase/phosphodiesterase family member 1/3: LOC18588408; NAD+ diphosphatase: NUDX19.
- Nicotinamide D-ribonucleotide <=> NAD+. ATP + Nicotinamide D-ribonucleotide <=> Diphosphate + NAD+ (R00137, EC 2.7.7.1, 2.7.7.18). Catalysed by nicotinamide mononucleotide adenylyltransferase: NMNAT.
- Deoxycytidine <=> Deoxyuridine. Deoxycytidine + H2O <=> Deoxyuridine + Ammonia (R02485, EC 3.5.4.5). Catalysed by cytidine deaminase: 18588414.
- Deoxyuridine <=> dUMP. ATP + Deoxyuridine <=> ADP + dUMP (R02099, EC 2.7.1.21). Catalysed by thymidine kinase: 18597299, TK1A.
- Deoxyuridine <=> dUMP. dUMP + H2O <=> Deoxyuridine + Orthophosphate (R02102, EC 3.1.3.5, 3.1.3.89). Catalysed by 5'/3'-nucleotidase: 18588375, 18596155, 18602978, 18602979; 5'-deoxynucleotidase: 18589064, 18610578.
- Cinnamaldehyde <=> Cinnamoyl-CoA. Cinnamaldehyde + CoA + NADP+ <=> Cinnamoyl-CoA + NADPH + H+ (R02506, EC 1.2.1.44). Catalysed by cinnamoyl-CoA reductase: 18589867, 18595421, 18599552, 18599556.
- Cinnamoyl-CoA <=> trans-Cinnamate. ATP + trans-Cinnamate + CoA <=> AMP + Diphosphate + Cinnamoyl-CoA (R02255, EC 6.2.1.12). Catalysed by 4-coumarate--CoA ligase: 18589246, 18590950, 18596332, 18598026, 18599509, 18600949, 18605066, 18606860, ACOS5.
- (R)-S-Lactoylglutathione <=> Methylglyoxal. (R)-S-Lactoylglutathione <=> Glutathione + Methylglyoxal (R02530, EC 4.4.1.5). Catalysed by lactoylglutathione lyase: 18587961, 18588548, 18590952, 18593476, GLX1 (18597167).
- Prostaglandin F2alpha <=> Prostaglandin E2. Prostaglandin F2alpha + NADP+ <=> Prostaglandin E2 + NADPH + H+ (R02581, EC 1.1.1.184, 1.1.1.189). Catalysed by carbonyl reductase 1: 18602340, 18605222.
- Prostaglandin E2 <=> Prostaglandin H2. Prostaglandin H2 <=> Prostaglandin E2 (R02265, EC 5.3.99.3). Catalysed by microsomal prostaglandin-E synthase 2: 108661126, 108661127, 18591589, 18604340.
- N-Trimethyl-2-aminoethylphosphonate <=> CMP-N-trimethyl-2-aminoethylphosphonate. CTP + N-Trimethyl-2-aminoethylphosphonate <=> Diphosphate + CMP-N-trimethyl-2-aminoethylphosphonate (R02590, EC 2.7.7.15). Catalysed by choline-phosphate cytidylyltransferase: CCT2.
- beta-D-Fructose 2,6-bisphosphate <=> beta-D-Fructose 6-phosphate. beta-D-Fructose 2,6-bisphosphate + H2O <=> beta-D-Fructose 6-phosphate + Orthophosphate (R02731, EC 3.1.3.46). Catalysed by 6-phosphofructo-2-kinase / fructose-2,6-biphosphatase 3: F2KP (18590982).
- beta-D-Fructose 6-phosphate <=> alpha-D-Glucose 6-phosphate. alpha-D-Glucose 6-phosphate <=> beta-D-Fructose 6-phosphate (R02740, EC 5.3.1.9). Catalysed by glucose-6-phosphate isomerase: 18591368, PGI1.
- 2-Deoxy-D-ribose 5-phosphate <=> Deoxyribose. 2-Deoxy-D-ribose 5-phosphate + ADP <=> Deoxyribose + ATP (R02750, EC 2.7.1.15). Catalysed by ribokinase: 18594545.
- 3-Oxoacyl-[acyl-carrier protein] <=> (3R)-3-Hydroxyacyl-[acyl-carrier protein]. (3R)-3-Hydroxyacyl-[acyl-carrier protein] + NADP+ <=> 3-Oxoacyl-[acyl-carrier protein] + NADPH + H+ (R02767, EC 1.1.1.100). Catalysed by 3-oxoacyl-[acyl-carrier protein] reductase: 108660444, 18600286, 18609697.
- (3R)-3-Hydroxyacyl-[acyl-carrier protein] <=> trans-2,3-Dehydroacyl-[acyl-carrier protein]. (3R)-3-Hydroxyacyl-[acyl-carrier protein] <=> trans-2,3-Dehydroacyl-[acyl-carrier protein] + H2O (R10208, EC 4.2.1.59). Catalysed by 3-hydroxyacyl-[acyl-carrier-protein] dehydratase: 18611607.
- UDPMurNAc(oyl-L-Ala-D-gamma-Glu-L-Lys-D-Ala-D-Ala) <=> MurAc(oyl-L-Ala-D-gamma-Glu-L-Lys-D-Ala-D-Ala)-diphospho-undecaprenol. UDPMurNAc(oyl-L-Ala-D-gamma-Glu-L-Lys-D-Ala-D-Ala) + di-trans,poly-cis-Undecaprenyl phosphate <=> UMP + MurAc(oyl-L-Ala-D-gamma-Glu-L-Lys-D-Ala-D-Ala)-diphospho-undecaprenol (R05629, EC 2.7.8.13). Catalysed by phospho-N-acetylmuramoyl-pentapeptide-transferase: TRANS11.
- MurAc(oyl-L-Ala-D-gamma-Glu-L-Lys-D-Ala-D-Ala)-diphospho-undecaprenol <=> Undecaprenyl-diphospho-N-acetylmuramoyl-(N-acetylglucosamine)-L-alanyl-gamma-D-glutamyl-L-lysyl-D-alanyl-D-alanine. MurAc(oyl-L-Ala-D-gamma-Glu-L-Lys-D-Ala-D-Ala)-diphospho-undecaprenol + UDP-N-acetyl-alpha-D-glucosamine <=> Undecaprenyl-diphospho-N-acetylmuramoyl-(N-acetylglucosamine)-L-alanyl-gamma-D-glutamyl-L-lysyl-D-alanyl-D-alanine + UDP (R05662, EC 2.4.1.227). Catalysed by UDP-N-acetylglucosamine--N-acetylmuramyl-(pentapeptide) pyrophosphoryl-undecaprenol N-acetylglucosamine transferase: 18604207.
- XTP <=> Xanthosine 5'-phosphate. XTP + H2O <=> Xanthosine 5'-phosphate + Diphosphate (R02720, EC 3.6.1.66). Catalysed by XTP/dITP diphosphohydrolase: 18602796.
- Tropine <=> Tropinone. Tropine + NADP+ <=> Tropinone + NADPH + H+ (R02832, EC 1.1.1.206). Catalysed by tropinone reductase I: 18586065, 18590622, 18590625, 18590626, 18590628, 18590629, 18590630, 18590631, 18597702.
- Pantetheine <=> Pantetheine 4'-phosphate. ATP + Pantetheine <=> ADP + Pantetheine 4'-phosphate (R02971, EC 2.7.1.33). Catalysed by type II pantothenate kinase: PANK1.
- Leukotriene B4 <=> Leukotriene A4. Leukotriene A4 + H2O <=> Leukotriene B4 (R03057, EC 3.3.2.6). Catalysed by leukotriene-A4 hydrolase: LOC18586312 (18586312).
- 3-Mercaptolactate <=> Mercaptopyruvate. 3-Mercaptolactate + NAD+ <=> Mercaptopyruvate + NADH + H+ (R03104, EC 1.1.1.27). Catalysed by L-lactate dehydrogenase: 18606285.
- Kaempferol <=> Dihydrokaempferol. Dihydrokaempferol + 2-Oxoglutarate + Oxygen <=> Kaempferol + Succinate + CO2 + H2O (R03126, EC 1.14.20.6). Catalysed by flavonol synthase: 18592290, 18592292, FLS1.
- 4-Trimethylammoniobutanal <=> 4-Trimethylammoniobutanoate. 4-Trimethylammoniobutanal + NAD+ + H2O <=> 4-Trimethylammoniobutanoate + NADH + H+ (R03283, EC 1.2.1.3). Catalysed by aldehyde dehydrogenase (NAD+): 18589829, ALDH3H1, 18600736, ALDH22A1, ALDH2B4, 18609398, ALDH3F1, 18611954; aldehyde dehydrogenase family 7 member A1: ALDH7B4.
- 1D-myo-Inositol 3,4,5,6-tetrakisphosphate <=> 1D-myo-Inositol 1,3,4,5,6-pentakisphosphate. ATP + 1D-myo-Inositol 3,4,5,6-tetrakisphosphate <=> ADP + 1D-myo-Inositol 1,3,4,5,6-pentakisphosphate (R03479, EC 2.7.1.134). Catalysed by inositol-1,3,4-trisphosphate 5/6-kinase / inositol-tetrakisphosphate 1-kinase: LOC18591899, LOC18599545, LOC18606781, LOC18608125.
- 2-Hydroxyglutarate <=> 2-Oxoglutarate. 2-Hydroxyglutarate + FAD <=> 2-Oxoglutarate + FADH2 (R03534, EC 1.1.99.2). Catalysed by 2-hydroxyglutarate dehydrogenase: 18598621.
- 3'-AMP <=> Adenosine. 3'-AMP + H2O <=> Adenosine + Orthophosphate (R01562, EC 3.1.3.6). Catalysed by 5'/3'-nucleotidase: 18588375, 18596155, 18602978, 18602979.
- 3'-UMP <=> Uridine. 3'-UMP + H2O <=> Uridine + Orthophosphate (R01877, EC 3.1.3.6). Catalysed by 5'/3'-nucleotidase: 18588375, 18596155, 18602978, 18602979.
- Cyanate <=> Carbamate. Cyanate + H+ + HCO3- <=> CO2 + Carbamate (R03546, EC 4.2.1.104). Catalysed by cyanate lyase: CYN (18603270).
- Carbamate <=> Carbamoyl phosphate. ATP + Carbamate <=> ADP + Carbamoyl phosphate (R01395, EC 6.3.5.5). Catalysed by carbamoyl-phosphate synthase large subunit: CARB; carbamoyl-phosphate synthase small subunit: CARA.
- L-Selenocysteine <=> L-Alanine + Hydrogen selenide. L-Selenocysteine + Reduced acceptor <=> Hydrogen selenide + L-Alanine + Acceptor (R03599, EC 4.4.1.16). Catalysed by cysteine desulfurase / selenocysteine lyase: CPNIFS (18590013).
- (9Z,11E)-(13S)-13-Hydroperoxyoctadeca-9,11-dienoic acid <=> Linoleate. Linoleate + Oxygen <=> (9Z,11E)-(13S)-13-Hydroperoxyoctadeca-9,11-dienoic acid (R03626, EC 1.13.11.12). Catalysed by lipoxygenase: 18589726, 18589731, 18589733, 18596234, 18596841, 18596842, 18596845, LOX6, 18612622, 18612624.
- Linoleate <=> Phosphatidylcholine. Phosphatidylcholine + H2O <=> 1-Acyl-sn-glycero-3-phosphocholine + Linoleate (R07064, EC 3.1.1.4). Catalysed by secretory phospholipase A2: PLA2-ALPHA; TAG lipase / steryl ester hydrolase / phospholipase A2 / LPA acyltransferase: 18598820.
- Glutaminyl-tRNA <=> L-Glutamine. ATP + L-Glutamine + tRNA(Gln) <=> AMP + Diphosphate + Glutaminyl-tRNA (R03652, EC 6.1.1.18). Catalysed by glutaminyl-tRNA synthetase: OVA9 (18594509).
- Aminoacetone <=> Methylglyoxal. Aminoacetone + H2O + Oxygen <=> Methylglyoxal + Ammonia + Hydrogen peroxide (R02529, EC 1.4.3.21). Catalysed by primary-amine oxidase: LOC18602967, LOC18602968, LOC18602973, LOC18602974, LOC18603984, LOC18606349, LOC18606350, LOC18609545.
- Phylloquinone <=> Phylloquinol. Phylloquinone + NADH + H+ <=> Phylloquinol + NAD+ (R03816, EC 1.6.5.2). Catalysed by NAD(P)H dehydrogenase (quinone): 18590517, FQR1, 18597014, 18608143, 18610976.
- Tryparedoxin <=> Tryparedoxin disulfide. 2'-Deoxyribonucleoside diphosphate + Tryparedoxin disulfide + H2O <=> Ribonucleoside diphosphate + Tryparedoxin (R08363, EC 1.17.4.1). Catalysed by ribonucleoside-diphosphate reductase subunit M1: RNR1; ribonucleoside-diphosphate reductase subunit M2: TSO2, RNR2A.
- Protein lysine <=> Protein N6-methyl-L-lysine. Protein lysine + S-Adenosyl-L-methionine <=> Protein N6-methyl-L-lysine + S-Adenosyl-L-homocysteine (R03875, EC 2.1.1.354, 2.1.1.355, 2.1.1.356, 2.1.1.357, 2.1.1.368, 2.1.1.369, 2.1.1.60). Catalysed by [histone H3]-lysine9 N-trimethyltransferase EHMT: SUVH4 (18601132), 18603340, 18606171; [histone H3]-lysine4/36 N-trimethyltransferase SMYD: 18592272; [histone H3]-lysine27 N-trimethyltransferase EZH2: SWN (18613700); [histone H3]-lysine36 N-dimethyltransferase SETMAR: SDG20 (18599805); calmodulin-lysine N-methyltransferase: 18610756; [histone H3]-lysine4 N-trimethyltransferase ATXR3: SDG2 (18608550); [histone H3]-lysine9 N-dimethyltransferase: 18586976; [histone H3]-lysine27 N-methyltransferase: ATXR6 (18605807), ATXR5 (18611813).
- Protein N6-methyl-L-lysine <=> Protein N6,N6-dimethyl-L-lysine. S-Adenosyl-L-methionine + Protein N6-methyl-L-lysine <=> S-Adenosyl-L-homocysteine + Protein N6,N6-dimethyl-L-lysine (R04866, EC 2.1.1.354, 2.1.1.355, 2.1.1.356, 2.1.1.357, 2.1.1.368, 2.1.1.60). Catalysed by [histone H3]-lysine9 N-trimethyltransferase EHMT: SUVH4, 18603340, 18606171; [histone H3]-lysine4/36 N-trimethyltransferase SMYD: 18592272; [histone H3]-lysine27 N-trimethyltransferase EZH2: SWN; [histone H3]-lysine36 N-dimethyltransferase SETMAR: SDG20; calmodulin-lysine N-methyltransferase: 18610756; [histone H3]-lysine4 N-trimethyltransferase ATXR3: SDG2; [histone H3]-lysine9 N-dimethyltransferase: 18586976.
- Protein N6,N6-dimethyl-L-lysine <=> Protein N6,N6,N6-trimethyl-L-lysine. S-Adenosyl-L-methionine + Protein N6,N6-dimethyl-L-lysine <=> S-Adenosyl-L-homocysteine + Protein N6,N6,N6-trimethyl-L-lysine (R04867, EC 2.1.1.354, 2.1.1.355, 2.1.1.356, 2.1.1.60). Catalysed by [histone H3]-lysine9 N-trimethyltransferase EHMT: SUVH4, 18603340, 18606171; [histone H3]-lysine4/36 N-trimethyltransferase SMYD: 18592272; [histone H3]-lysine27 N-trimethyltransferase EZH2: SWN; calmodulin-lysine N-methyltransferase: 18610756; [histone H3]-lysine4 N-trimethyltransferase ATXR3: SDG2.
- Glutaminyl-tRNA <=> L-Glutamyl-tRNA(Gln). Glutaminyl-tRNA + L-Glutamate + Orthophosphate + ADP <=> L-Glutamyl-tRNA(Gln) + L-Glutamine + ATP + H2O (R03905, EC 6.3.5.7). Catalysed by aspartyl-tRNA(Asn)/glutamyl-tRNA(Gln) amidotransferase subunit A: 18586820; aspartyl-tRNA(Asn)/glutamyl-tRNA(Gln) amidotransferase subunit B: GATB (18603327); aspartyl-tRNA(Asn)/glutamyl-tRNA(Gln) amidotransferase subunit C: 18588017.
- 1,4-beta-D-Xylan <=> UDP-D-xylose. UDP-D-xylose + 1,4-beta-D-Xylan <=> UDP + 1,4-beta-D-Xylan (R03928, EC 2.4.2.24). Catalysed by 1,4-beta-D-xylan synthase: CSLD5 (18613638).
- 3'-CMP <=> Cytidine. 3'-CMP + H2O <=> Cytidine + Orthophosphate (R02370, EC 3.1.3.6). Catalysed by 5'/3'-nucleotidase: 18588375, 18596155, 18602978, 18602979.
- 3-Hydroxyisovaleryl-CoA <=> 3-Methylcrotonyl-CoA. 3-Hydroxyisovaleryl-CoA <=> 3-Methylcrotonyl-CoA + H2O (R04137, EC 4.2.1.17). Catalysed by enoyl-CoA hydratase: ECHIA.
- Globoside <=> alpha-D-Galactosyl-(1->4)-beta-D-galactosyl-(1->4)-beta-D-glucosyl-(1<->1)-ceramide. alpha-D-Galactosyl-(1->4)-beta-D-galactosyl-(1->4)-beta-D-glucosyl-(1<->1)-ceramide + N-Acetyl-D-galactosamine <=> Globoside + H2O (R04184, EC 3.2.1.52). Catalysed by hexosaminidase: HEXO1, HEXO3, HEXO2.
- alpha-D-Galactosyl-(1->4)-beta-D-galactosyl-(1->4)-beta-D-glucosyl-(1<->1)-ceramide <=> Lactosylceramide. alpha-D-Galactosyl-(1->4)-beta-D-galactosyl-(1->4)-beta-D-glucosyl-(1<->1)-ceramide + H2O <=> D-Galactose + Lactosylceramide (R03618, EC 3.2.1.22). Catalysed by alpha-galactosidase: LOC18587492, LOC18595303, LOC18596902, LOC18604425, LOC18608411, AGAL1.
- (2S,3S)-3-Hydroxy-2-methylbutanoyl-CoA <=> 2-Methylbut-2-enoyl-CoA. (2S,3S)-3-Hydroxy-2-methylbutanoyl-CoA <=> 2-Methylbut-2-enoyl-CoA + H2O (R04204, EC 4.2.1.17). Catalysed by enoyl-CoA hydratase: ECHIA.
- 2-Methylbut-2-enoyl-CoA <=> (S)-2-Methylbutanoyl-CoA. (S)-2-Methylbutanoyl-CoA + Acceptor <=> 2-Methylbut-2-enoyl-CoA + Reduced acceptor (R03172, EC 1.3.8.7). Catalysed by acyl-CoA dehydrogenase: IBR3.
- 2-Aminoethylphosphonate <=> CMP-2-aminoethylphosphonate. CTP + 2-Aminoethylphosphonate <=> Diphosphate + CMP-2-aminoethylphosphonate (R04247, EC 2.7.7.14). Catalysed by ethanolamine-phosphate cytidylyltransferase: PECT1.
- CMP-2-aminoethylphosphonate <=> Diacylglyceryl-2-aminoethylphosphonate. CMP-2-aminoethylphosphonate + 1,2-Diacyl-sn-glycerol <=> CMP + Diacylglyceryl-2-aminoethylphosphonate (R04920, EC 2.7.8.1). Catalysed by ethanolaminephosphotransferase: AAPT1.
- O-1-Alk-1-enyl-2-acyl-sn-glycero-3-phosphoethanolamine <=> 1-Alkenyl-2-acylglycerol. O-1-Alk-1-enyl-2-acyl-sn-glycero-3-phosphoethanolamine + H2O <=> 1-Alkenyl-2-acylglycerol + Ethanolamine phosphate (R07381, EC 3.1.4.3). Catalysed by phospholipase C: NPC2, NPC1, 18599683, 18599684, NPC6.
- O-1-Alk-1-enyl-2-acyl-sn-glycero-3-phosphoethanolamine <=> 1-Alkenyl-2-acylglycerol. O-1-Alk-1-enyl-2-acyl-sn-glycero-3-phosphoethanolamine + CMP <=> 1-Alkenyl-2-acylglycerol + CDP-ethanolamine (R07384, EC 2.7.8.1). Catalysed by ethanolaminephosphotransferase: AAPT1.
- O-1-Alk-1-enyl-2-acyl-sn-glycero-3-phosphoethanolamine <=> 2-Acyl-1-(1-alkenyl)-sn-glycero-3-phosphate. O-1-Alk-1-enyl-2-acyl-sn-glycero-3-phosphoethanolamine + H2O <=> 2-Acyl-1-(1-alkenyl)-sn-glycero-3-phosphate + Ethanolamine (R07385, EC 3.1.4.4). Catalysed by phospholipase D1/2: 18587797, 18587798, 18588766, 18591630, PLDALPHA2, PLDEPSILON, 18600515, PLDP1, 18606428, 18607832, PLDDELTA, 18614242; phospholipase D3/4: LOC18587705.
- Phosphatidylinositol-3,4,5-trisphosphate <=> 1-Phosphatidyl-D-myo-inositol 4,5-bisphosphate. Phosphatidylinositol-3,4,5-trisphosphate + H2O <=> 1-Phosphatidyl-D-myo-inositol 4,5-bisphosphate + Orthophosphate (R04513, EC 3.1.3.67). Catalysed by phosphatidylinositol-3,4,5-trisphosphate 3-phosphatase and dual-specificity protein phosphatase PTEN: PTEN1, PEN2, LOC18611191.
- D-Galactosyl-N-acetyl-D-galactosaminyl-(N-acetylneuraminyl)-D-galactosyl-D-glucosylceramide <=> N-Acetyl-D-galactosaminyl-(N-acetylneuraminyl)-D-galactosyl-D-glucosylceramide. D-Galactosyl-N-acetyl-D-galactosaminyl-(N-acetylneuraminyl)-D-galactosyl-D-glucosylceramide + H2O <=> N-Acetyl-D-galactosaminyl-(N-acetylneuraminyl)-D-galactosyl-D-glucosylceramide + D-Galactose (R04633, EC 3.2.1.23). Catalysed by beta-galactosidase: BGAL17.
- N-Acetyl-D-galactosaminyl-(N-acetylneuraminyl)-D-galactosyl-D-glucosylceramide <=> GM3. N-Acetyl-D-galactosaminyl-(N-acetylneuraminyl)-D-galactosyl-D-glucosylceramide + H2O <=> GM3 + N-Acetyl-D-galactosamine (R04586, EC 3.2.1.52). Catalysed by hexosaminidase: HEXO1, HEXO3, HEXO2.
- 5-Hydroxyindoleacetaldehyde <=> 5-Hydroxyindoleacetate. 5-Hydroxyindoleacetaldehyde + NAD+ + H2O <=> 5-Hydroxyindoleacetate + H+ + NADH (R04903, EC 1.2.1.3). Catalysed by aldehyde dehydrogenase (NAD+): 18589829, ALDH3H1, 18600736, ALDH22A1, ALDH2B4, 18609398, ALDH3F1, 18611954; aldehyde dehydrogenase family 7 member A1: ALDH7B4.
- 5-Hydroxykynurenamine <=> 5-Hydroxykynurenine. 5-Hydroxykynurenamine + CO2 <=> 5-Hydroxykynurenine (R04909, EC 4.1.1.28). Catalysed by aromatic-L-amino-acid/L-tryptophan decarboxylase: 18599967, 18599968, 18607061, 18607063, 18608593, AAS.
- L-Selenocystathionine <=> Selenohomocysteine. L-Selenocystathionine + H2O <=> Selenohomocysteine + Ammonia + Pyruvate (R04941, EC 4.4.1.13). Catalysed by cysteine-S-conjugate beta-lyase: CBL.
- Selenohomocysteine <=> L-Selenomethionine. Selenohomocysteine + 5-Methyltetrahydropteroyltri-L-glutamate <=> L-Selenomethionine + Tetrahydropteroyltri-L-glutamate (R09365, EC 2.1.1.14). Catalysed by 5-methyltetrahydropteroyltriglutamate--homocysteine methyltransferase: 18590143, ATMS1.
- L-Selenomethionine <=> Methaneselenol. L-Selenomethionine + H2O <=> Methaneselenol + Ammonia + 2-Oxobutanoate (R04770, EC 4.4.1.11). Catalysed by methionine-gamma-lyase: MGL.
- L-Selenomethionine <=> Se-Methylselenomethionine. S-Adenosyl-L-methionine + L-Selenomethionine <=> S-Adenosyl-L-homocysteine + Se-Methylselenomethionine (R04772, EC 2.1.1.12). Catalysed by methionine S-methyltransferase: MMT (18595236).
- L-Selenomethionine <=> Selenomethionyl-tRNA(Met). ATP + L-Selenomethionine + tRNA(Met) <=> AMP + Diphosphate + Selenomethionyl-tRNA(Met) (R04773, EC 6.1.1.10). Catalysed by methionyl-tRNA synthetase: OVA1 (18586131), 18602683.
- GA1 <=> GA2. GA1 + H2O <=> GA2 + D-Galactose (R05112, EC 3.2.1.23). Catalysed by beta-galactosidase: BGAL17.
- GA2 <=> Lactosylceramide. GA2 + H2O <=> Lactosylceramide + N-Acetyl-D-galactosamine (R03492, EC 3.2.1.52). Catalysed by hexosaminidase: HEXO1, HEXO3, HEXO2.
- Guanosine 3'-phosphate <=> Guanosine. Guanosine 3'-phosphate + H2O <=> Guanosine + Orthophosphate (R02148, EC 3.1.3.6). Catalysed by 5'/3'-nucleotidase: 18588375, 18596155, 18602978, 18602979.
- trans-3-Chloroacrylic acid <=> trans-3-Chloroallyl aldehyde. trans-3-Chloroallyl aldehyde + H2O <=> trans-3-Chloroacrylic acid + 2 H+ (R05237, EC 1.2.1.3). Catalysed by aldehyde dehydrogenase (NAD+): 18589829, ALDH3H1, 18600736, ALDH22A1, ALDH2B4, 18609398, ALDH3F1, 18611954.
- trans-3-Chloroallyl aldehyde <=> trans-3-Chloro-2-propene-1-ol. trans-3-Chloro-2-propene-1-ol + NAD+ <=> trans-3-Chloroallyl aldehyde + NADH + H+ (R05233, EC 1.1.1.1). Catalysed by alcohol dehydrogenase: 18599349, 18605954; S-(hydroxymethyl)glutathione dehydrogenase / alcohol dehydrogenase: 18591658, 18592120, 18599592, 18599593, HOT5.
- cis-3-Chloroacrylic acid <=> cis-3-Chloroallyl aldehyde. cis-3-Chloroallyl aldehyde + H2O <=> cis-3-Chloroacrylic acid + 2 H+ (R05238, EC 1.2.1.3). Catalysed by aldehyde dehydrogenase (NAD+): 18589829, ALDH3H1, 18600736, ALDH22A1, ALDH2B4, 18609398, ALDH3F1, 18611954.
- cis-3-Chloroallyl aldehyde <=> cis-3-Chloro-2-propene-1-ol. cis-3-Chloro-2-propene-1-ol + NAD+ <=> cis-3-Chloroallyl aldehyde + NADH + H+ (R05234, EC 1.1.1.1). Catalysed by alcohol dehydrogenase: 18599349, 18605954; S-(hydroxymethyl)glutathione dehydrogenase / alcohol dehydrogenase: 18591658, 18592120, 18599592, 18599593, HOT5.
